One subsystem of Path2Models BMID000000141091, a genome-scale metabolic model of halophilic archaeon DL31: 10 reactions and 7 genes.
The model assigns no subsystems; reactions are grouped by the KEGG pathway of their KEGG reaction, so a group may be only a fragment of its pathway. Arrows are two-way because the pipeline did not curate directions.

1. R07763, EC 1.1.1.100
   H(+) + 3-Oxostearoyl-[acp] + NADPH ⇌ 3-Hydroxyoctadecanoyl-[acp] + NADP(+)  (intracellular)
   Genes: Halar_0306 or Halar_1075 or Halar_2155 or Halar_2489
   KEGG R07763

2. (3R)-3-Hydroxypalmitoyl-[acyl-carrier-protein]:NADP+ oxidoreductase, EC 1.1.1.100, 2.3.1.85, 2.3.1.86
   H(+) + 3-oxopalmitoyl-[acyl-carrier protein] + NADPH ⇌ (3R)-3-Hydroxypalmitoyl-[acyl-carrier protein] + NADP(+)  (intracellular)
   Genes: Halar_0306 or Halar_1075 or Halar_2155 or Halar_2489
   KEGG R04543

3. (3R)-3-Hydroxytetradecanoyl-[acyl-carrier-protein]:NADP+ oxidoreductase, EC 1.1.1.100, 2.3.1.85, 2.3.1.86
   H(+) + 3-Oxotetradecanoyl-[acp] + NADPH ⇌ (3R)-3-Hydroxytetradecanoyl-[acyl-carrier protein] + NADP(+)  (intracellular)
   Genes: Halar_0306 or Halar_1075 or Halar_2155 or Halar_2489
   KEGG R04566

4. (3R)-3-Hydroxydodecanoyl-[acyl-carrier-protein]:NADP+ oxidoreductase, EC 1.1.1.100, 2.3.1.85, 2.3.1.86
   H(+) + 3-Oxododecanoyl-[acp] + NADPH ⇌ (R)-3-Hydroxydodecanoyl-[acp] + NADP(+)  (intracellular)
   Genes: Halar_0306 or Halar_1075 or Halar_2155 or Halar_2489
   KEGG R04964

5. (3R)-3-Hydroxydecanoyl-[acyl-carrier-protein]:NADP+ oxidoreductase, EC 1.1.1.100, 2.3.1.85, 2.3.1.86
   H(+) + 3-Oxodecanoyl-[acp] + NADPH ⇌ (3R)-3-Hydroxydecanoyl-[acyl-carrier protein] + NADP(+)  (intracellular)
   Genes: Halar_0306 or Halar_1075 or Halar_2155 or Halar_2489
   KEGG R04534

6. (3R)-3-Hydroxyoctanoyl-[acyl-carrier-protein]:NADP+ oxidoreductase, EC 1.1.1.100, 2.3.1.85, 2.3.1.86
   H(+) + 3-Oxooctanoyl-[acp] + NADPH ⇌ (3R)-3-Hydroxyoctanoyl-[acyl-carrier protein] + NADP(+)  (intracellular)
   Genes: Halar_0306 or Halar_1075 or Halar_2155 or Halar_2489
   KEGG R04536

7. (3R)-3-Hydroxyhexanoyl-[acyl-carrier-protein]:NADP+ oxidoreductase, EC 1.1.1.100, 2.3.1.85, 2.3.1.86
   H(+) + 3-Oxohexanoyl-[acp] + NADPH ⇌ (R)-3-Hydroxyhexanoyl-[acp] + NADP(+)  (intracellular)
   Genes: Halar_0306 or Halar_1075 or Halar_2155 or Halar_2489
   KEGG R04953

8. (3R)-3-Hydroxybutanoyl-[acyl-carrier protein]:NADP+ oxidoreductase, EC 1.1.1.100, 2.3.1.85, 2.3.1.86
   H(+) + acetoacetyl-[acyl-carrier protein] + NADPH ⇌ NADP(+) + (3R)-3-Hydroxybutanoyl-[acyl-carrier protein]  (intracellular)
   Genes: Halar_0306 or Halar_1075 or Halar_2155 or Halar_2489
   KEGG R04533

9. Palmitate:CoA ligase (AMP-forming), EC 6.2.1.12, 6.2.1.3
   diphosphate(3-) + AMP + palmitoyl-CoA ⇌ palmitate + CoA + ATP  (intracellular)
   Genes: Halar_2561 or Halar_2741
   KEGG R01280

10. Acetyl-CoA:carbon-dioxide ligase (ADP-forming), EC 6.4.1.2
   H(+) + malonyl-CoA(5-) + ADP + phosphate ⇌ acetyl-CoA(4-) + ATP + bicarbonate  (intracellular)
   Genes: Halar_1727
   KEGG R00742

Genes: Halar_0306, Halar_1075, Halar_2155, Halar_2489, Halar_2561, Halar_2741, Halar_1727

Subsystem: Fatty acid biosynthesis